Cardiolipin Biosynthesis CL(i-15:0/16:0/a-17:0/i-17:0) (SMP0236030)

Organism: Homo sapiens
Category: Metabolite Pathway / Metabolic

Description
Cardiolipin (CL) is an important component of the inner mitochondrial membrane where it constitutes about 20% of the total lipid composition. It is essential for the optimal function of numerous enzymes that are involved in mitochondrial energy metabolism (Wikipedia). Cardiolipin biosynthesis occurs mainly in the mitochondria, but there also exists an alternative synthesis route for CDP-diacylglycerol that takes place in the endoplasmic reticulum. This second route may supplement this pathway. All membrane-localized enzymes are coloured dark green in the image. First, dihydroxyacetone phosphate (or glycerone phosphate) from glycolysis is used by the cytosolic enzyme glycerol-3-phosphate dehydrogenase [NAD(+)] to synthesize sn-glycerol 3-phosphate. Second, the mitochondrial outer membrane enzyme glycerol-3-phosphate acyltransferase esterifies an acyl-group to the sn-1 position of sn-glycerol 3-phosphate to form 1-acyl-sn-glycerol 3-phosphate (lysophosphatidic acid or LPA). Third, the enzyme 1-acyl-sn-glycerol-3-phosphate acyltransferase converts LPA into phosphatidic acid (PA or 1,2-diacyl-sn-glycerol 3-phosphate) by esterifying an acyl-group to the sn-2 position of the glycerol backbone. PA is then transferred to the inner mitochondrial membrane to continue cardiolipin synthesis. Fourth, magnesium-dependent phosphatidate cytidylyltransferase catalyzes the conversion of PA into CDP-diacylglycerol. Fifth, CDP-diacylglycerol--glycerol-3-phosphate 3-phosphatidyltransferase synthesizes phosphatidylglycerophosphate (PGP). Sixth, phosphatidylglycerophosphatase and protein-tyrosine phosphatase dephosphorylates PGP to form phosphatidylglycerol (PG). Last, cardiolipin synthase catalyzes the synthesis of cardiolipin by transferring a phosphatidyl group from a second CDP-diacylglycerol to PG. It requires a divalent metal cation cofactor.

Reactions among these elements
1. Dihydroxyacetone phosphate + NADH => Glycerol 3-phosphate + NAD; catalyst: Glycerol-3-phosphate dehydrogenase [NAD(+)], cytoplasmic (GPD1)
2. Isopentadecanoyl-CoA + Glycerol 3-phosphate => Coenzyme A + LysoPA(i-15:0/0:0); catalyst: Glycerol-3-phosphate acyltransferase

Proteins
Glycerol-3-phosphate dehydrogenase [NAD(+)], cytoplasmic (GPD1, P21695); 1-Acyl-sn-glycerol-3-phosphate acyltransferase epsilon (AGPAT5, Q9NUQ2); Phosphatidate cytidylyltransferase 2 (CDS2, O95674); CDP-diacylglycerol--glycerol-3-phosphate 3-phosphatidyltransferase, mitochondrial (PGS1, Q32NB8); Phosphatidylglycerophosphatase and protein-tyrosine phosphatase 1 (PTPMT1, Q8WUK0); Cardiolipin synthase (CRLS1, Q9UJA2); Glycerol-3-phosphate acyltransferase

Genes in the diagram
GPAM

Metabolites
CDP-DG(a-17:0/i-17:0); Coenzyme A; Cytidine monophosphate; Cytidine triphosphate; Dihydroxyacetone phosphate; Glycerol 3-phosphate; Hydrogen Ion; Isopentadecanoyl-CoA; LysoPA(i-15:0/0:0); NAD; NADH; PA(i-15:0/16:0); PG(16:0/16:0); Phosphate; Pyrophosphate; Water

References
PMID 16678169, PMID 21173190, PMID 22409430, PMID 18238778, PMID 16460752, PMID 24549054, PMID 7772607, PMID 14702039, PMID 17974005